Tyrosine metabolism in Escherichia coli DEC2A
Subsystem of AGORA2 Escherichia coli DEC2A, a genome-scale metabolic model of Escherichia coli DEC2A, version 2.01. It holds 10 reactions and 24 genes.

1. 3, 4-Dihydroxyphenylethyleneglycol:NAD+ Oxidoreductase (34DHOXPEGOX), EC 1.1.1.1
   3,4-Dihydroxymandelaldehyde + proton + Nicotinamide adenine dinucleotide - reduced <=> 3,4-Dihydroxyphenylethyleneglycol + Nicotinamide adenine dinucleotide  (cytosol)
   Genes: WP_000234753.1 or BD68_RS02265 or BD68_RS22030 or BD68_RS18130 or WP_000737368.1 or WP_001058802.1 or BD68_RS15080 or WP_000645206.1 or BD68_RS19575 or BD68_RS14255 or WP_012578983.1 or BD68_RS03945
   Rhea 31150; KEGG R04880; MetaNetX MNXR94833

2. Arogenate dehydrogenase (NAD+) (L_AROND), EC 1.3.1.43
   L-Arogenate + Nicotinamide adenine dinucleotide <=> Carbon dioxide + Nicotinamide adenine dinucleotide - reduced + L-tyrosine  (cytosol)
   Genes: 868138.3.3674_10_23.peg
   MetaNetX MNXR7251

3. 2-iminoacetate synthase (2IMZS)
   S-Adenosyl-L-methionine + Nicotinamide adenine dinucleotide phosphate - reduced + L-tyrosine <=> 5-Deoxyadenosine + proton + Iminoglycine + L-methionine + Nicotinamide adenine dinucleotide phosphate + p-Cresol  (cytosol)
   Genes: 868138.3.4680.peg

4. Tyrosine Transaminase (TYRTA), EC 2.6.1.1, 2.6.1.5, 2.6.1.57, 2.6.1.9
   2-Oxoglutarate + L-tyrosine <=> 3-(4-hydroxyphenyl)pyruvate + L-glutamate  (cytosol)
   Genes: 868138.3.1277_16_21.peg or 868138.3.1277_16_21.peg or 868138.3.2523_20.peg or 868138.3.3608_21.peg or 868138.3.3609_21.peg or 868138.3.4814_16.peg
   KEGG R00734; MetaNetX MNXR105000

5. 4-Hydroxyphenylpyruvate:Oxygen Oxidoreductase (34HPPOR), EC 1.13.11.27
   3-(4-hydroxyphenyl)pyruvate + O2 => Carbon dioxide + homogentisate  (cytosol)
   Genes: BD68_RS00270 or BD68_RS00270
   Rhea 16192; KEGG R02521; MetaNetX MNXR94843

6. 4-Hydroxyphenylpyruvate:oxygen oxidoreductase (decarboxylating) (34HPPORdc)
   2 3-(4-hydroxyphenyl)pyruvate + O2 => 2 4-hydroxyphenylacetate + 2 Carbon dioxide  (cytosol)
   Genes: WP_000815375.1

7. 3-Maleylpyruvate cis-trans-isomerase (MPTI)
   Maleylpyruvate <=> 3-Fumarylpyruvate  (cytosol)
   Genes: WP_000861331.1

8. prephenate dehydrogenase (PPND), EC 1.3.1.12
   Nicotinamide adenine dinucleotide + Prephenate => 3-(4-hydroxyphenyl)pyruvate + Carbon dioxide + Nicotinamide adenine dinucleotide - reduced  (cytosol)
   Genes: 868138.3.3674_10_23.peg
   MetaNetX MNXR4402

9. PrephenateNADP+ oxidoreductase(decarboxylating) (PPND2), EC 1.3.1.13
   Nicotinamide adenine dinucleotide phosphate + Prephenate => 3-(4-hydroxyphenyl)pyruvate + Carbon dioxide + Nicotinamide adenine dinucleotide phosphate - reduced  (cytosol)
   Genes: BD68_RS06330
   MetaNetX MNXR4403

10. ATP:[protein]-L-tyrosine O-phosphotransferase (receptor-type) (PTPT)
   ATP + proton + Protein tyrosine <=> Protein Tyrosine Phosphate + ADP  (cytosol)
   Genes: WP_000105780.1